One subsystem of AGORA2 Streptococcus thermophilus CNRZ1066, a genome-scale metabolic model of Streptococcus thermophilus CNRZ1066, version 2.01: 18 reactions and 3 genes.

reaction | equation | compartment | EC | gene rule | PMID
Hydrolysis of L-alanyl-L-aspartate | L-alanyl-L-aspartate + Water <=> L-alanine + L-aspartate | cytosol | 3.4.11.23 | (WP_011227466.1 or STR_RS07300) or STR_RS08155 | -
Hydrolysis of L-alanyl-L-glutamine | L-alanyl-L-glutamine + Water <=> L-alanine + L-glutamine | cytosol | 3.4.11.23 | (STR_RS07300 or WP_011227466.1) or STR_RS08155 | -
Hydrolysis of L-alanyl-L-glutamate | L-alanyl-L-glutamate + Water <=> L-alanine + L-glutamate | cytosol | 3.4.11.23 | (STR_RS07300 or WP_011227466.1) or STR_RS08155 | -
Hydrolysis of L-alanylglycine | L-alanylglycine + Water <=> L-alanine + Glycine | cytosol | 3.4.11.23 | (WP_011227466.1 or STR_RS07300) or STR_RS08155 | -
Hydrolysis of L-alanyl-L-histidine | L-alanyl-L-histidine + Water <=> L-alanine + L-histidine | cytosol | 3.4.11.23 | (STR_RS07300 or WP_011227466.1) or STR_RS08155 | -
Hydrolysis of L-alanyl-L-leucine | L-alanyl-L-leucine + Water <=> L-alanine + L-leucine | cytosol | 3.4.11.23 | (WP_011227466.1 or STR_RS07300) or STR_RS08155 | -
Hydrolysis of L-alanyl-L-threonine | L-alanyl-L-threonine + Water <=> L-alanine + L-threonine | cytosol | 3.4.11.23 | (WP_011227466.1 or STR_RS07300) or STR_RS08155 | -
Hydrolysis of L-methionyl-L-alanine | Water + L-methionyl-L-alanine <=> L-alanine + L-methionine | cytosol | 3.4.11.23 | (STR_RS07300 or WP_011227466.1) or STR_RS08155 | -
Hydrolysis of Glycyl-L-methionine | Glycyl-L-methionine + Water <=> Glycine + L-methionine | cytosol | 3.4.11.23 | (STR_RS07300 or WP_011227466.1) or STR_RS08155 | -
Hydrolysis of Glycyl-L-asparagine | Glycyl-L-asparagine + Water <=> L-asparagine + Glycine | cytosol | 3.4.11.23 | (STR_RS07300 or WP_011227466.1) or STR_RS08155 | -
Hydrolysis of Glycyl-L-aspartate | Glycyl-L-aspartate + Water <=> L-aspartate + Glycine | cytosol | 3.4.11.23 | (WP_011227466.1 or STR_RS07300) or STR_RS08155 | -
Hydrolysis of Glycyl-L-glutamine | Glycyl-L-glutamine + Water <=> L-glutamine + Glycine | cytosol | 3.4.11.23 | (WP_011227466.1 or STR_RS07300) or STR_RS08155 | -
Hydrolysis of Glycyl-L-glutamate | Glycyl-L-glutamate + Water <=> L-glutamate + Glycine | cytosol | 3.4.11.23 | (STR_RS07300 or WP_011227466.1) or STR_RS08155 | -
Hydrolysis of Glycylleucine | Glycylleucine + Water <=> Glycine + L-leucine | cytosol | 3.4.11.2 | (STR_RS07300 or WP_011227466.1) or STR_RS08155 | -
Hydrolysis of Glycylphenylalanine | Glycylphenylalanine + Water <=> Glycine + L-phenylalanine | cytosol | 3.4.11.2 | (WP_011227466.1 or STR_RS07300) or STR_RS08155 | -
Hydrolysis of Prolylglycine | Glycylproline + Water <=> Glycine + L-proline | cytosol | 3.4.13.18 | (WP_011227466.1 or STR_RS07300) or STR_RS08155 | -
Hydrolysis of Glycyl-L-tyrosine | Glycyl-L-tyrosine + Water <=> Glycine + L-tyrosine | cytosol | 3.4.11.23 | (STR_RS07300 or WP_011227466.1) or STR_RS08155 | -
Gly-Cys aminopeptidase | Gly-Cys + Water => L-cysteine + Glycine | cytosol | - | (STR_RS07300 or WP_011227466.1) or STR_RS08155 | -

Subsystem: Peptide metabolism